N-glycan biosynthesis in Saccharomyces cerevisiae S288C
Subsystem of The Consensus Genome-Scale Metabolic Model of Yeast (hongzhonglu/digital_cell_course), a genome-scale metabolic model of Saccharomyces cerevisiae S288C. It holds 7 reactions and 17 genes.

1. alpha 1,2-mannosyltransferase, EC 2.4.1.-
   beta-D-mannosyldiacetylchitobiosyldiphosphodolichol + GDP-alpha-D-mannose + H+ → alpha-D-mannosyl-beta-D-mannosyldiacetylchitobiosyldiphosphodolichol + GDP  (Golgi)
   Genes: KTR4 [YBR199W] or KTR3 [YBR205W] or KRE2 [YDR483W] or YUR1 [YJL139C] or KTR2 [YKR061W] or KTR5 [YNL029C] or KTR1 [YOR099W] or KTR6 [YPL053C]
   Evidence: PMID 14752117, 21623372, 8631921, 9020857
   KEGG R05002; MetaNetX MNXR109280
   Note: model.S(604,171) curated (PR #222)

2. dolichyl-phosphate D-mannosyltransferase, EC 2.4.1.83
   dolichyl phosphate [cytoplasm] + GDP-alpha-D-mannose [cytoplasm] → dolichyl D-mannosyl phosphate [endoplasmic reticulum] + GDP [cytoplasm] + H+ [cytoplasm]
   Genes: DPM1 [YPR183W]
   KEGG R01009; MetaNetX MNXR106788
   Note: model.S(601,318) curated (PR #222)

3. dolichyl-phosphate-mannose--protein mannosyltransferase, EC 2.4.1.109
   dolichyl D-mannosyl phosphate → dolichyl phosphate + mannan  (endoplasmic reticulum)
   Genes: (PMT2 [YAL023C] and PMT1 [YDL095W]) or PMT5 [YDL093W] or PMT4 [YJR143C] or PMT3 [YOR321W]
   MetaNetX MNXR136057
   Note: model.S(602,319) curated (PR #222)

4. UDP-N-acetyl-D-glucosamine:dolichyl-phosphate N-acetyl-D-glucosamine phosphotransferase, EC 2.7.8.15
   dolichyl phosphate + UDP-N-acetyl-alpha-D-glucosamine ⇌ N-Acetyl-D-glucosaminyldiphosphodolichol + UMP  (endoplasmic reticulum)
   Genes: ALG7 [YBR243C]
   KEGG R01007; MetaNetX MNXR106786
   Note: added after new annotation (PR #142)

5. dolichyl beta-D-glucosyl phosphate:D-Man-alpha-(1->2)-D-Man-alpha-(1->2)-D-Man-alpha-(1->3)-[D-Man-alpha-(1->2)-D-Man-alpha-(1->3)-[D-Man-alpha-(1->2)-D-Man-alpha-(1->6)]-D-Man-alpha-(1->6)]-D-Man-beta-(1->4)-D-GlcNAc-beta-(1->4)-D-GlcNAc-diphosphodolichol alpha-1,3-glucosyltransferase, EC 2.4.1.267
   H+ + Dolichyl beta-D-glucosyl phosphate + G00007 ⇌ dolichyl phosphate + G10598  (endoplasmic reticulum)
   Genes: ALG6 [YOR002W]
   KEGG R06262; MetaNetX MNXR110096
   Note: added after new annotation (PR #142) | model.S(602,3681) curated (PR #222)

6. Glucosidase 2 subunit alpha (EC 3.2.1.84) (Alpha-glucosidase II subunit alpha) (Glucosidase II subunit alpha) (Reversal of TOR2 lethality protein 2)
   H2O + G00171 ⇌ D-glucose + G00010  (endoplasmic reticulum)
   Genes: ROT2 [YBR229C]
   KEGG R05980; MetaNetX MNXR109971
   Note: added after new annotation (PR #142)

7. Glucosidase 2 subunit alpha (EC 3.2.1.84) (Alpha-glucosidase II subunit alpha) (Glucosidase II subunit alpha) (Reversal of TOR2 lethality protein 2)
   H2O + G00010 ⇌ D-glucose + G00011  (endoplasmic reticulum)
   Genes: ROT2 [YBR229C]
   KEGG R05981; MetaNetX MNXR109972
   Note: added after new annotation (PR #142)